Pyruvate metabolism - Coxiella burnetii CbuG_Q212
KEGG pathway cbg00620
Organism: Coxiella burnetii CbuG_Q212 (Prokaryotes > Bacteria > other Gammaproteobacteria > Coxiella)
Projected from a reference pathway through KEGG orthologs, so not all of it need apply to this organism.
Class: Metabolism > Carbohydrate metabolism

Pyruvate oxidation, pyruvate => acetyl-CoA (module M00307, complete in this genome):
1) Pyruvate + Thiamin diphosphate => 2-(alpha-Hydroxyethyl)thiamine diphosphate. Pyruvate + Thiamin diphosphate <=> 2-(alpha-Hydroxyethyl)thiamine diphosphate + CO2 (R00014, EC 1.2.4.1). Catalysed by pyruvate dehydrogenase E1 component: aceE (CbuG_1551).
2) 2-(alpha-Hydroxyethyl)thiamine diphosphate + Enzyme N6-(lipoyl)lysine <=> [Dihydrolipoyllysine-residue acetyltransferase] S-acetyldihydrolipoyllysine + Thiamin diphosphate (R03270, EC 1.2.4.1). Catalysed by pyruvate dehydrogenase E1 component: aceE.
3) [Dihydrolipoyllysine-residue acetyltransferase] S-acetyldihydrolipoyllysine <=> Acetyl-CoA + Enzyme N6-(dihydrolipoyl)lysine. Acetyl-CoA + Enzyme N6-(dihydrolipoyl)lysine <=> CoA + [Dihydrolipoyllysine-residue acetyltransferase] S-acetyldihydrolipoyllysine (R02569, EC 2.3.1.12). Catalysed by pyruvate dehydrogenase E2 component (dihydrolipoyllysine-residue acetyltransferase): aceF (CbuG_1550).
- Alternative to steps 1-3: Pyruvate => Acetyl-CoA. Pyruvate + CoA + NAD+ <=> Acetyl-CoA + CO2 + NADH + H+ (R00209, EC 1.2.1.104). Catalysed by pyruvate dehydrogenase E1 component: aceE; dihydrolipoyl dehydrogenase: lpdA (CbuG_1549); pyruvate dehydrogenase E2 component (dihydrolipoyllysine-residue acetyltransferase): aceF.
4) Enzyme N6-(dihydrolipoyl)lysine <=> Enzyme N6-(lipoyl)lysine. Enzyme N6-(dihydrolipoyl)lysine + NAD+ <=> Enzyme N6-(lipoyl)lysine + NADH + H+ (R07618, EC 1.8.1.4). Catalysed by dihydrolipoyl dehydrogenase: lpdA.

Further reactions:
- Oxaloacetate <=> (S)-Malate. (S)-Malate + NAD+ <=> Oxaloacetate + NADH + H+ (R00342, EC 1.1.1.37). Catalysed by malate dehydrogenase: mdh (CbuG_0769).
- Phosphoenolpyruvate => Pyruvate. ATP + Pyruvate <=> ADP + Phosphoenolpyruvate (R00200, EC 2.7.1.40). Catalysed by pyruvate kinase: pyk (CbuG_0160).
- Acetyl phosphate => Acetate. Acetyl phosphate + H2O <=> Acetate + Orthophosphate (R00317, EC 3.6.1.7). Catalysed by acylphosphatase: CbuG_2003.
- Acetyl-CoA => Acetoacetyl-CoA. 2 Acetyl-CoA <=> CoA + Acetoacetyl-CoA (R00238, EC 2.3.1.9). Catalysed by acetyl-CoA C-acetyltransferase: CbuG_1031, CbuG_1424.
- (S)-Malate <=> Pyruvate. (S)-Malate + NAD+ <=> Pyruvate + CO2 + NADH + H+ (R00214, EC 1.1.1.38). Catalysed by malate dehydrogenase (oxaloacetate-decarboxylating): sfcA (CbuG_1178).
- Acetyl-CoA => Malonyl-CoA. ATP + Acetyl-CoA + HCO3- <=> ADP + Orthophosphate + Malonyl-CoA (R00742, EC 6.4.1.2). Catalysed by acetyl-CoA carboxylase, biotin carboxylase subunit: accC (CbuG_0107); acetyl-CoA carboxylase carboxyl transferase subunit alpha: accA (CbuG_0499); acetyl-CoA carboxylase carboxyl transferase subunit beta: accD (CbuG_1109); acetyl-CoA carboxylase biotin carboxyl carrier protein: accB (CbuG_0106).
- Oxaloacetate <=> Phosphoenolpyruvate. ATP + Oxaloacetate <=> ADP + Phosphoenolpyruvate + CO2 (R00341, EC 4.1.1.49). Catalysed by phosphoenolpyruvate carboxykinase (ATP): pckA (CbuG_2094).
- Phosphoenolpyruvate => Pyruvate. Nucleoside triphosphate + Pyruvate <=> NDP + Phosphoenolpyruvate (R02320, EC 2.7.1.40). Catalysed by pyruvate kinase: pyk.
- (S)-Malate <=> Fumarate. (S)-Malate <=> Fumarate + H2O (R01082, EC 4.2.1.2). Catalysed by fumarate hydratase, class II: fumC (CbuG_0907).
- Ethanol <=> Acetaldehyde. Ethanol + NADP+ <=> Acetaldehyde + NADPH + H+ (R00746, EC 1.1.1.2). Catalysed by alcohol dehydrogenase (NADP+): CbuG_1847.
- (R)-S-Lactoylglutathione => (R)-Lactate. (R)-S-Lactoylglutathione + H2O <=> Glutathione + (R)-Lactate (R01736, EC 3.1.2.6). Catalysed by hydroxyacylglutathione hydrolase: CbuG_1690.

Modules complete in this genome:
- Pyruvate oxidation, pyruvate => acetyl-CoA (M00307)
